One subsystem of SRR9220692.asm1 (Gibbons-Lab/2021_microbiome_course_data), a genome-scale metabolic model of an organism or community that the file does not name: 8 reactions and 3 genes.
The model file names no subsystems; reactions are grouped by the subsystem or pathway that their identifiers have in BiGG, VMH, KEGG or MetaCyc, so a group may be only a fragment of its pathway.

1. HMEDS
   2-C-methyl-D-erythritol 2,4-cyclodiphosphate + 2 Reduced ferredoxin => 2 Oxidized ferredoxin + H2O + Hmbpp c  (cytosol)
   Genes: k141_13_196

2. HMEDR
   2 H+ + Hmbpp c + Nicotinamide adenine dinucleotide - reduced => H2O + Isopentenyl diphosphate + Nicotinamide adenine dinucleotide  (cytosol)
   Genes: k141_13_109

3. DCPDPS
   Farnesyl diphosphate + 7 Isopentenyl diphosphate => (E,E,E,E,E,E,E,Z,Z) Decaprenyl diphosphate + 7 Diphosphate  (cytosol)

4. UDPDPS2
   (E,E,E,E,E,E,E,Z,Z) Decaprenyl diphosphate + Isopentenyl diphosphate + H+ => Diphosphate + Undecaprenyl diphosphate  (cytosol)
   Genes: k141_13_193

5. Decaprenyl synthase, EC 2.5.1.91
   Farnesyl diphosphate + 7 Isopentenyl diphosphate => All trans Decaprenyl diphosphate + 7 Diphosphate  (cytosol)
   Genes: k141_13_193

6. Undecaprenyl-diphosphate synthase
   All trans Decaprenyl diphosphate + Isopentenyl diphosphate + H+ => Diphosphate + Undecaprenyl diphosphate  (cytosol)
   Genes: k141_13_193

7. IPDPUDCT
   Geranylgeranyl diphosphate + 7 Isopentenyl diphosphate + H+ => 7 Diphosphate + Undecaprenyl diphosphate  (cytosol)
   Genes: k141_13_193

8. 2C-methyl-D-erythritol 2,4 cyclodiphosphate dehydratase
   2-C-methyl-D-erythritol 2,4-cyclodiphosphate + H+ => 1-hydroxy-2-methyl-2-(E)-butenyl 4-diphosphate + H2O  (cytosol)
   Genes: k141_13_196

Genes: k141_13_193, k141_13_109, k141_13_196

Subsystem: Polyprenyl Metabolism